Path2Models BMID000000140472: alpha-Linolenic acid metabolism
Organism: Staphylococcus aureus (strain USA300 / TCH1516)
3 reactions and 1 gene.
The model assigns no subsystems; reactions are grouped by the KEGG pathway of their KEGG reaction, so a group may be only a fragment of its pathway. Arrows are two-way because the pipeline did not curate directions.

1. R07899, EC 2.3.1.16
   CoA + OPC4-3-ketoacyl-CoA ⇌ acetyl-CoA(4-) + jasmonoyl-CoA  (intracellular)
   Genes: USA300HOU_0240

2. R07895, EC 2.3.1.16
   CoA + OPC6-3-ketoacyl-CoA ⇌ acetyl-CoA(4-) + OPC4-CoA  (intracellular)
   Genes: USA300HOU_0240

3. R07891, EC 2.3.1.16
   CoA + OPC8-3-ketoacyl-CoA ⇌ acetyl-CoA(4-) + OPC6-CoA  (intracellular)
   Genes: USA300HOU_0240